A KEGG organism pathway
Organism: Saccharolobus solfataricus SARC-C (Prokaryotes > Archaea > Thermoproteota > Saccharolobus)
The steps and any description are KEGG's general ones. This genome's genes are matched to them by orthology.

[Reactions]
2,5-Dichloro-carboxymethylenebut-2-en-4-olide => 2,5-Dichloro-4-oxohex-2-enedioate. 2,5-Dichloro-carboxymethylenebut-2-en-4-olide + H2O <=> 2,5-Dichloro-4-oxohex-2-enedioate (R06835, EC 3.1.1.45). Catalysed by carboxymethylenebutenolidase: SULC_2820.
Chloroacetic acid => Glycolate. Chloroacetic acid + H2O <=> Glycolate + Hydrochloric acid (R05287, EC 3.8.1.2). Catalysed by 2-haloacid dehalogenase: SULC_2157.
cis-2-Chloro-4-carboxymethylenebut-2-en-1,4-olide => 2-Chloromaleylacetate. cis-2-Chloro-4-carboxymethylenebut-2-en-1,4-olide + H2O <=> 2-Chloromaleylacetate (R05511, EC 3.1.1.45). Catalysed by carboxymethylenebutenolidase: SULC_2820.
trans-4-Carboxymethylenebut-2-en-4-olide => 2-Maleylacetate. trans-4-Carboxymethylenebut-2-en-4-olide + H2O <=> 2-Maleylacetate (R06838, EC 3.1.1.45). Catalysed by carboxymethylenebutenolidase: SULC_2820.
cis-4-Carboxymethylenebut-2-en-4-olide => 2-Maleylacetate. cis-4-Carboxymethylenebut-2-en-4-olide + H2O <=> 2-Maleylacetate (R03893, EC 3.1.1.45). Catalysed by carboxymethylenebutenolidase: SULC_2820.
Protoanemonin => cis-Acetylacrylate. Protoanemonin + H2O <=> cis-Acetylacrylate (R05510, EC 3.1.1.45). Catalysed by carboxymethylenebutenolidase: SULC_2820.
2,3,5-Trichlorodienelactone => 2,3,5-Trichloromaleylacetate. 2,3,5-Trichlorodienelactone + H2O <=> 2,3,5-Trichloromaleylacetate (R09136, EC 3.1.1.45). Catalysed by carboxymethylenebutenolidase: SULC_2820.

Name of this pathway: Chlorocyclohexane and chlorobenzene degradation - Saccharolobus solfataricus SARC-C
KEGG pathway ssof00361
Class: Metabolism > Xenobiotics biodegradation and metabolism
